Cyanoamino acid metabolism - Pandoraea pnomenusa
KEGG pathway prb00460
Organism: Pandoraea pnomenusa (Prokaryotes > Bacteria > Betaproteobacteria > Pandoraea)
The steps and any description are KEGG's general ones. This genome's genes are matched to them by orthology.
Class: Metabolism > Metabolism of other amino acids

[Reactions]
Formamide => Ammonia. Formamide + H2O <=> Formate + Ammonia (R00524, EC 3.5.1.49). Catalysed by formamidase: X636_10710.
L-Asparagine => L-Aspartate. L-Asparagine + H2O <=> L-Aspartate + Ammonia (R00485, EC 3.5.1.1). Catalysed by L-asparaginase: X636_01410, X636_21450; L-asparaginase / beta-aspartyl-peptidase: X636_17740.
3-Cyano-L-alanine => gamma-Glutamyl-beta-cyanoalanine. 3-Cyano-L-alanine + L-Glutamate <=> gamma-Glutamyl-beta-cyanoalanine + H2O (R03970, EC 2.3.2.2). Catalysed by gamma-glutamyltranspeptidase / glutathione hydrolase: X636_15370, X636_15445.
3-Aminopropiononitrile => gamma-Glutamyl-beta-aminopropiononitrile. 3-Aminopropiononitrile + L-Glutamate <=> gamma-Glutamyl-beta-aminopropiononitrile + H2O (R03971, EC 2.3.2.2). Catalysed by gamma-glutamyltranspeptidase / glutathione hydrolase: X636_15370, X636_15445.
Dhurrin => (S)-4-Hydroxymandelonitrile. Dhurrin + H2O <=> (S)-4-Hydroxymandelonitrile + beta-D-Glucose (R10035, EC 3.2.1.21). Catalysed by beta-glucosidase: X636_14030.
Glycine <=> L-Serine. 5,10-Methylenetetrahydrofolate + Glycine + H2O <=> Tetrahydrofolate + L-Serine (R00945, EC 2.1.2.1). Catalysed by glycine hydroxymethyltransferase: glyA (X636_02760).
Prunasin => Mandelonitrile. Prunasin + H2O <=> Mandelonitrile + D-Glucose (R02558, EC 3.2.1.21). Catalysed by beta-glucosidase: X636_14030.
Amygdalin => Prunasin. Prunasin + D-Glucose <=> Amygdalin + H2O (R02985, EC 3.2.1.21). Catalysed by beta-glucosidase: X636_14030.
Lotaustralin => (2R)-2-Hydroxy-2-methylbutanenitrile. Lotaustralin + H2O <=> (2R)-2-Hydroxy-2-methylbutanenitrile + beta-D-Glucose (R10039, EC 3.2.1.21). Catalysed by beta-glucosidase: X636_14030.
Linamarin => Acetone cyanohydrin. Linamarin + H2O <=> Acetone cyanohydrin + beta-D-Glucose (R10040, EC 3.2.1.21). Catalysed by beta-glucosidase: X636_14030.
